1095770.3 (emmamglass/ProbioticsAndWomensHealth): Cysteine and methionine metabolism
Organism: Peptoniphilus timonensis JC401
16 reactions and 24 genes.
The model file names no subsystems; reactions are grouped by the subsystem or pathway that their identifiers have in BiGG, VMH, KEGG or MetaCyc, so a group may be only a fragment of its pathway.
The model names genes by KEGG entries, such as phar:NCTC13077_01220. These are probably homologs, not this organism's own genes.

1. Serine Acetyltransferase, EC 2.3.1.30
   L-Serine + Acetyl-CoA ⇌ O-Acetyl-L-serine + CoA  (cytosol)
   Genes: phar:NCTC13077_01220

2. Cysteine Synthase, EC 2.5.1.47, 2.5.1.65
   H2S + O-Acetyl-L-serine → Acetate + L-Cysteine  (cytosol)
   Genes: phar:NCTC13077_01219 or pfla:Pflav_073950

3. CGT, EC 2.6.1.1, 2.6.1.3
   Mercaptopyruvate + L-Glutamate ⇌ 2-Oxoglutarate + L-Cysteine  (cytosol)
   Genes: phar:NCTC13077_00461 or pho:PH0771 or phar:NCTC13077_01602

4. L-Cysteate:2-oxoglutarate aminotransferase, EC 2.6.1.1
   L-Cysteate + 2-Oxoglutarate ⇌ 3-Sulfopyruvate + L-Glutamate  (cytosol)
   Genes: phar:NCTC13077_00461 or pho:PH0771 or phar:NCTC13077_01602

5. 3-Sulfino-L-Alanine:2-Oxoglutarate Aminotransferase, EC 2.6.1.1
   3-Sulfinoalanine + 2-Oxoglutarate ⇌ 3-Sulfinopyruvate + L-Glutamate  (cytosol)
   Genes: phar:NCTC13077_00461 or pho:PH0771 or phar:NCTC13077_01602

6. 2-keto-4-methylthiobutyrate transamination, EC 2.6.1.5, 2.6.1.57
   4-methylthio 2-oxobutyrate + L-Glutamate ⇌ 2-Oxoglutarate + L-Methionine  (cytosol)
   Genes: mdv:C5Q96_00430

7. 5-Methyltetrahydrofolate:L-homocysteine S-methyltransferase, EC 2.1.1.13
   Homocysteine + 5-Methyltetrahydrofolate ⇌ L-Methionine + Tetrahydrofolate  (cytosol)
   Genes: daa:AKL17_2636

8. Methionine Adenosyltransferase, EC 2.5.1.6
   H2O + ATP + L-Methionine → Phosphate + PPi + S-Adenosyl-L-methionine + H+  (cytosol)
   Genes: phar:NCTC13077_00488

9. DNA (cytosine-5-)-methyltransferase, EC 2.1.1.37
   S-Adenosyl-L-methionine + DNA cytosine ⇌ S-Adenosyl-homocysteine + H+ + DNA 5-methylcytosine  (cytosol)
   Genes: anr:Ana3638_05625 or rch:RUM_11950 or aur:HMPREF9243_0159 or esg:EsVE80_06930 or kan:IMCC3317_00230 or smf:Smon_0160 or ere:EUBREC_0628

10. L-Methionine methanethiol-lyase (deaminating), EC 4.4.1.11
   H2O + L-Methionine → 2-Oxobutyrate + MTTL + NH3  (cytosol)
   Genes: cck:Ccar_17665

11. L-methionine:oxidized-thioredoxin S-oxidoreductase, EC 1.8.4.13, 1.8.4.14
   H2O + L-Methionine + trdox ⇌ L-Methionine S-oxide + trdrd  (cytosol)
   Genes: phar:NCTC13077_00045

12. L-Cysteine Hydrogen-Sulfide-Lyase (Deaminating; Pyruvate-Forming), EC 4.1.99.1, 4.4.1.1, 4.4.1.28
   H2O + L-Cysteine → NH3 + Pyruvate + H+ + H2S  (cytosol)
   Genes: mmd:GYY_08175

13. O-Acetyl-L-Homoserine:Hydrogen Sulfide S-(3-Amino-3-Carboxypropyl)Transferase, EC 2.5.1.49, 4.2.99.10
   H2S + O-Acetyl-L-homoserine → Acetate + Homocysteine  (cytosol)
   Genes: phar:NCTC13077_00807

14. Homoserine O-Succinyltransferase, EC 2.3.1.46
   Succinyl-CoA + L-Homoserine → O-Succinyl-L-homoserine + CoA  (cytosol)
   Genes: phar:NCTC13077_00140 or mthr:MSTHT_0345

15. Acetyl-CoA:L-homoserine O-acetyltransferase, EC 2.3.1.31
   Acetyl-CoA + L-Homoserine → O-Acetyl-L-homoserine + CoA  (cytosol)
   Genes: phar:NCTC13077_00140 or mthr:MSTHT_0345

16. L-Serine hydro-lyase (deaminating), EC 4.3.1.17
   L-Serine ⇌ Dehydroalanine + H2O  (cytosol)
   Genes: phar:NCTC13077_01553 or phar:NCTC13077_01554